A KEGG organism pathway
Organism: Rhinopithecus bieti (black snub-nosed monkey) (Eukaryotes > Animals > Mammals > Primates) (part 1 of 2)
Projected from a reference pathway through KEGG orthologs, so not all of it need apply to this organism.

[Reaction sequence 1]
Step 1: beta-D-Glucose 6-phosphate <=> D-Glucono-1,5-lactone 6-phosphate. beta-D-Glucose 6-phosphate + NADP+ <=> D-Glucono-1,5-lactone 6-phosphate + NADPH + H+ (R02736, EC 1.1.1.363, 1.1.1.49). Catalysed by glucose-6-phosphate 1-dehydrogenase: G6PD (108518782). Alternatively: beta-D-Glucose 6-phosphate + NAD+ <=> D-Glucono-1,5-lactone 6-phosphate + NADH + H+ (R10907, EC 1.1.1.363). Catalysed by glucose-6-phosphate 1-dehydrogenase: G6PD.
Step 2: D-Glucono-1,5-lactone 6-phosphate <=> 6-Phospho-D-gluconate. D-Glucono-1,5-lactone 6-phosphate + H2O <=> 6-Phospho-D-gluconate (R02035, EC 3.1.1.31). Catalysed by 6-phosphogluconolactonase: PGLS (108534282).
Step 3: 6-Phospho-D-gluconate <=> D-Ribulose 5-phosphate. 6-Phospho-D-gluconate + NADP+ <=> D-Ribulose 5-phosphate + CO2 + NADPH + H+ (R01528, EC 1.1.1.44). Catalysed by 6-phosphogluconate dehydrogenase: 108539343. Alternatively: 6-Phospho-D-gluconate + NAD+ <=> D-Ribulose 5-phosphate + CO2 + NADH + H+ (R10221, EC 1.1.1.343). Catalysed by 6-phosphogluconate dehydrogenase: 108539343.
Step 4: D-Ribulose 5-phosphate <=> D-Xylulose 5-phosphate (R01529, EC 5.1.3.1). Catalysed by ribulose-phosphate 3-epimerase: RPE (108540348).
Step 5: From the product of step 3: D-Ribulose 5-phosphate <=> D-Ribose 5-phosphate. D-Ribose 5-phosphate <=> D-Ribulose 5-phosphate (R01056, EC 5.3.1.6). Catalysed by ribose 5-phosphate isomerase A: RPIA (108519053).
Step 6: D-Ribose 5-phosphate + D-Xylulose 5-phosphate <=> Sedoheptulose 7-phosphate + D-Glyceraldehyde 3-phosphate. Sedoheptulose 7-phosphate + D-Glyceraldehyde 3-phosphate <=> D-Ribose 5-phosphate + D-Xylulose 5-phosphate (R01641, EC 2.2.1.1). Catalysed by transketolase: TKT (108515195), TKTL2 (108530878), TKTL1 (108535916).
Step 7: Sedoheptulose 7-phosphate + D-Glyceraldehyde 3-phosphate <=> D-Erythrose 4-phosphate + D-Fructose 6-phosphate (R08575, EC 2.2.1.2). Catalysed by transaldolase: TALDO1 (108513003).
Step 8: D-Erythrose 4-phosphate + D-Xylulose 5-phosphate <=> D-Fructose 6-phosphate + D-Glyceraldehyde 3-phosphate. D-Fructose 6-phosphate + D-Glyceraldehyde 3-phosphate <=> D-Erythrose 4-phosphate + D-Xylulose 5-phosphate (R01067, EC 2.2.1.1). Catalysed by transketolase: TKT, TKTL2, TKTL1.
Step 9: D-Fructose 6-phosphate <=> alpha-D-Glucose 6-phosphate. alpha-D-Glucose 6-phosphate <=> D-Fructose 6-phosphate (R13199, EC 5.3.1.9). Catalysed by glucose-6-phosphate isomerase: GPI (108512583).
Step 10: alpha-D-Glucose 6-phosphate <=> beta-D-Glucose 6-phosphate (R02739, EC 5.3.1.9). Catalysed by glucose-6-phosphate isomerase: GPI.

[Reaction sequence 2 (genes listed for only part of it)]
Step 1: CO2 + D-Ribulose 1,5-bisphosphate <=> 3-Phospho-D-glycerate. Reaction R00024. No gene is listed for this step.
Step 2: 3-Phospho-D-glycerate <=> 3-Phospho-D-glyceroyl phosphate. ATP + 3-Phospho-D-glycerate <=> ADP + 3-Phospho-D-glyceroyl phosphate (R01512, EC 2.7.2.3). Catalysed by phosphoglycerate kinase: PGK1 (108523870), 108534053, PGK2 (108535212).
Step 3: 3-Phospho-D-glyceroyl phosphate <=> D-Glyceraldehyde 3-phosphate. D-Glyceraldehyde 3-phosphate + Orthophosphate + NAD+ <=> 3-Phospho-D-glyceroyl phosphate + NADH + H+ (R01061, EC 1.2.1.12). Catalysed by glyceraldehyde 3-phosphate dehydrogenase (phosphorylating): 108533183, GAPDH (108536518).
Step 4: D-Glyceraldehyde 3-phosphate <=> Glycerone phosphate (R01015, EC 5.3.1.1). Catalysed by triosephosphate isomerase (TIM): TPI1 (108542037), 108542758.
Step 5: D-Glyceraldehyde 3-phosphate + Glycerone phosphate <=> D-Fructose 1,6-bisphosphate. D-Fructose 1,6-bisphosphate <=> Glycerone phosphate + D-Glyceraldehyde 3-phosphate (R01068, EC 4.1.2.13). Catalysed by fructose-bisphosphate aldolase, class I: 108513258, 108514598, ALDOB (108537171), ALDOC (108539927).
Step 6: D-Fructose 1,6-bisphosphate <=> D-Fructose 6-phosphate. D-Fructose 1,6-bisphosphate + H2O <=> D-Fructose 6-phosphate + Orthophosphate (R00762, EC 3.1.3.11). Catalysed by fructose-1,6-bisphosphatase I: FBP1 (108529297), FBP2 (108529298).
Step 7: D-Fructose 6-phosphate + D-Glyceraldehyde 3-phosphate <=> D-Erythrose 4-phosphate + D-Xylulose 5-phosphate. Reaction R01067 (TKT, TKTL2, TKTL1), as in step 8 of reaction sequence 1.
Step 8: D-Erythrose 4-phosphate + Glycerone phosphate <=> Sedoheptulose 1,7-bisphosphate. Sedoheptulose 1,7-bisphosphate <=> Glycerone phosphate + D-Erythrose 4-phosphate (R01829, EC 4.1.2.13). Catalysed by fructose-bisphosphate aldolase, class I: 108513258, 108514598, ALDOB, ALDOC.
Step 9: From the product of step 7: D-Erythrose 4-phosphate + D-Fructose 6-phosphate <=> Sedoheptulose 7-phosphate + D-Glyceraldehyde 3-phosphate. Reaction R08575 (TALDO1), as in step 7 of reaction sequence 1.
Step 10: From the product of step 8: Sedoheptulose 1,7-bisphosphate <=> Sedoheptulose 7-phosphate. Reaction R01845. No gene is listed for this step.
Step 11: Sedoheptulose 7-phosphate + D-Glyceraldehyde 3-phosphate <=> D-Ribose 5-phosphate + D-Xylulose 5-phosphate. Reaction R01641 (TKT, TKTL2, TKTL1), as in step 6 of reaction sequence 1.
Step 12: D-Ribose 5-phosphate <=> D-Ribulose 5-phosphate. Reaction R01056 (RPIA), as in step 5 of reaction sequence 1.
Step 13: From the product of step 11: D-Xylulose 5-phosphate <=> D-Ribulose 5-phosphate. Reaction R01529 (RPE), as in step 4 of reaction sequence 1.
Step 14: D-Ribulose 5-phosphate <=> D-Ribulose 1,5-bisphosphate. Reaction R01523. No gene is listed for this step.

[Further reactions]
- Acetyl-CoA <=> Malonyl-CoA. ATP + Acetyl-CoA + HCO3- <=> ADP + Orthophosphate + Malonyl-CoA (R00742, EC 6.4.1.2). Catalysed by acetyl-CoA carboxylase / biotin carboxylase 2: ACACB (108534384).
- 3-Hydroxypropionyl-CoA <=> Propenoyl-CoA. 3-Hydroxypropionyl-CoA <=> Propenoyl-CoA + H2O (R03045, EC 4.2.1.17). Catalysed by enoyl-CoA hydratase: ECHS1 (108543377); enoyl-CoA hydratase / 3-hydroxyacyl-CoA dehydrogenase / 3,2-trans-enoyl-CoA isomerase: EHHADH (108525336); enoyl-CoA hydratase / long-chain 3-hydroxyacyl-CoA dehydrogenase: HADHA (108532679).
- Propanoyl-CoA <=> (S)-Methylmalonyl-CoA. ATP + Propanoyl-CoA + HCO3- <=> ADP + Orthophosphate + (S)-Methylmalonyl-CoA (R01859, EC 6.4.1.3). Catalysed by propionyl-CoA carboxylase alpha subunit: PCCA (108521405); propionyl-CoA carboxylase beta subunit: PCCB (108531420).
- (S)-Methylmalonyl-CoA <=> (R)-Methylmalonyl-CoA. (R)-Methylmalonyl-CoA <=> (S)-Methylmalonyl-CoA (R02765, EC 5.1.99.1). Catalysed by methylmalonyl-CoA/ethylmalonyl-CoA epimerase: MCEE (108524574).
- (R)-Methylmalonyl-CoA <=> Succinyl-CoA (R00833, EC 5.4.99.2). Catalysed by methylmalonyl-CoA mutase: MMUT (108535206).
- Succinate <=> Fumarate. Quinone + Succinate <=> Hydroquinone + Fumarate (R02164, EC 1.3.5.1). Catalysed by succinate dehydrogenase (ubiquinone) iron-sulfur subunit: SDHB (108515327); succinate dehydrogenase (ubiquinone) cytochrome b560 subunit: 108517325, SDHC (108521165), 108530376; succinate dehydrogenase (ubiquinone) membrane anchor subunit: SDHD (108536453).
- Fumarate <=> (S)-Malate. (S)-Malate <=> Fumarate + H2O (R01082, EC 4.2.1.2). Catalysed by fumarate hydratase, class II: FH (108512505), 108520152, 108524641.
- Crotonoyl-CoA <=> (S)-3-Hydroxybutanoyl-CoA. (S)-3-Hydroxybutanoyl-CoA <=> Crotonoyl-CoA + H2O (R03026, EC 4.2.1.17). Catalysed by enoyl-CoA hydratase: ECHS1; enoyl-CoA hydratase / 3-hydroxyacyl-CoA dehydrogenase / 3,2-trans-enoyl-CoA isomerase: EHHADH; enoyl-CoA hydratase / long-chain 3-hydroxyacyl-CoA dehydrogenase: HADHA.
- (S)-3-Hydroxybutanoyl-CoA <=> Acetoacetyl-CoA. (S)-3-Hydroxybutanoyl-CoA + NAD+ <=> Acetoacetyl-CoA + NADH + H+ (R01975, EC 1.1.1.35). Catalysed by 3-hydroxyacyl-CoA dehydrogenase: HADH (108515890); enoyl-CoA hydratase / 3-hydroxyacyl-CoA dehydrogenase / 3,2-trans-enoyl-CoA isomerase: EHHADH.
- Acetoacetyl-CoA <=> Acetyl-CoA. 2 Acetyl-CoA <=> CoA + Acetoacetyl-CoA (R00238, EC 2.3.1.9). Catalysed by acetyl-CoA C-acetyltransferase: ACAT2 (108516172), ACAT1 (108517383).
- Pyruvate <=> Oxaloacetate. ATP + Pyruvate + HCO3- <=> ADP + Orthophosphate + Oxaloacetate (R00344, EC 6.4.1.1). Catalysed by pyruvate carboxylase: PC (108518689).
- Oxaloacetate <=> (S)-Malate. (S)-Malate + NAD+ <=> Oxaloacetate + NADH + H+ (R00342, EC 1.1.1.37). Catalysed by malate dehydrogenase: MDH1 (108517135); malate dehydrogenase: MDH2 (108518918).
- 2-Oxoglutarate <=> Isocitrate. Isocitrate + NADP+ <=> 2-Oxoglutarate + CO2 + NADPH + H+ (R00267, EC 1.1.1.42). Catalysed by isocitrate dehydrogenase: IDH2 (108521409), IDH1 (108540352).
- Isocitrate <=> cis-Aconitate. Isocitrate <=> cis-Aconitate + H2O (R01900, EC 4.2.1.3). Catalysed by aconitate hydratase: 108525484, ACO2 (108528447), ACO1 (108529795).
- cis-Aconitate <=> Citrate. Citrate <=> cis-Aconitate + H2O (R01325, EC 4.2.1.3). Catalysed by aconitate hydratase: 108525484, ACO2, ACO1.
- Citrate <=> Acetyl-CoA. ATP + Citrate + CoA <=> ADP + Orthophosphate + Acetyl-CoA + Oxaloacetate (R00352, EC 2.3.3.8). Catalysed by ATP citrate (pro-S)-lyase: 108518356, ACLY (108534726).
- (2S)-Ethylmalonyl-CoA <=> (2R)-Ethylmalonyl-CoA (R09979, EC 5.1.99.1). Catalysed by methylmalonyl-CoA/ethylmalonyl-CoA epimerase: MCEE.
- Oxaloacetate + Acetyl-CoA <=> Citrate. Citrate + CoA <=> Acetyl-CoA + H2O + Oxaloacetate (R00351, EC 2.3.3.1). Catalysed by citrate synthase: CS (108516018).
- Isocitrate <=> Oxalosuccinate. Isocitrate + NADP+ <=> Oxalosuccinate + NADPH + H+ (R01899, EC 1.1.1.42). Catalysed by isocitrate dehydrogenase: IDH2, IDH1.
- Oxalosuccinate <=> 2-Oxoglutarate. Oxalosuccinate <=> 2-Oxoglutarate + CO2 (R00268, EC 1.1.1.42). Catalysed by isocitrate dehydrogenase: IDH2, IDH1.
- 2-Oxoglutarate <=> L-Glutamate. L-Glutamate + NADP+ + H2O <=> 2-Oxoglutarate + Ammonia + NADPH + H+ (R00248, EC 1.4.1.3). Catalysed by glutamate dehydrogenase (NAD(P)+): 108525797, 108527835, 108533127, 108541892.
- Glutaryl-CoA <=> Crotonoyl-CoA. Glutaryl-CoA + Electron-transferring flavoprotein <=> Crotonoyl-CoA + Reduced electron-transferring flavoprotein + CO2 (R02488, EC 1.3.8.6). Catalysed by glutaryl-CoA dehydrogenase: GCDH (108544103).
- L-2-Aminoadipate <=> 2-Oxoadipate. L-2-Aminoadipate + 2-Oxoglutarate <=> 2-Oxoadipate + L-Glutamate (R01939, EC 2.6.1.39). Catalysed by kynurenine/2-aminoadipate aminotransferase: AADAT (108522848).
- Glycine <=> L-Serine. 5,10-Methylenetetrahydrofolate + Glycine + H2O <=> Tetrahydrofolate + L-Serine (R00945, EC 2.1.2.1). Catalysed by glycine hydroxymethyltransferase: SHMT1 (108516621), SHMT2 (108519696).
- L-Serine <=> Hydroxypyruvate. L-Serine + Glyoxylate <=> Hydroxypyruvate + Glycine (R00588, EC 2.6.1.45). Catalysed by alanine-glyoxylate transaminase / serine-glyoxylate transaminase / serine-pyruvate transaminase: AGXT (108521078).
- Hydroxypyruvate <=> D-Glycerate. D-Glycerate + NAD+ <=> Hydroxypyruvate + NADH + H+ (R01388, EC 1.1.1.81). Catalysed by glyoxylate/hydroxypyruvate reductase: GRHPR (108516211).
- D-Glycerate <=> 2-Phospho-D-glycerate. D-Glycerate + ATP <=> 2-Phospho-D-glycerate + ADP (R08572, EC 2.7.1.165). Catalysed by glycerate 2-kinase: GLYCTK (108522338).
- 2-Phospho-D-glycerate <=> Phosphoenolpyruvate. 2-Phospho-D-glycerate <=> Phosphoenolpyruvate + H2O (R00658, EC 4.2.1.11). Catalysed by enolase 1/2/3: ENO1 (108517945), ENO3 (108524811), 108529781, 108537175, ENO2 (108542019), 108542944.
- 5-Carboxy-2-pentenoyl-CoA <=> (3S)-3-Hydroxyadipyl-CoA. 5-Carboxy-2-pentenoyl-CoA + H2O <=> (3S)-3-Hydroxyadipyl-CoA (R06942, EC 4.2.1.17). Catalysed by enoyl-CoA hydratase: ECHS1; enoyl-CoA hydratase / 3-hydroxyacyl-CoA dehydrogenase / 3,2-trans-enoyl-CoA isomerase: EHHADH; enoyl-CoA hydratase / long-chain 3-hydroxyacyl-CoA dehydrogenase: HADHA.
- (3S)-3-Hydroxyadipyl-CoA <=> 3-Oxoadipyl-CoA. (3S)-3-Hydroxyadipyl-CoA + NAD+ <=> 3-Oxoadipyl-CoA + NADH + H+ (R06941, EC 1.1.1.35). Catalysed by 3-hydroxyacyl-CoA dehydrogenase: HADH; enoyl-CoA hydratase / 3-hydroxyacyl-CoA dehydrogenase / 3,2-trans-enoyl-CoA isomerase: EHHADH.
- Oxaloacetate <=> L-Aspartate. L-Aspartate + 2-Oxoglutarate <=> Oxaloacetate + L-Glutamate (R00355, EC 2.6.1.1). Catalysed by aspartate aminotransferase, cytoplasmic: GOT1L1 (108513570), GOT1 (108534958); aspartate aminotransferase, mitochondrial: GOT2 (108533911).
- Pyruvate <=> L-Alanine. L-Alanine + 2-Oxoglutarate <=> Pyruvate + L-Glutamate (R00258, EC 2.6.1.2). Catalysed by alanine transaminase: GPT2 (108534785), GPT (108536616).
- Acetate <=> Acetyl-CoA. ATP + Acetate + CoA <=> AMP + Diphosphate + Acetyl-CoA (R00235, EC 6.2.1.1). Catalysed by acetyl-CoA synthetase: ACSS1 (108522413), ACSS2 (108533094).
- Formate + Tetrahydrofolate <=> 10-Formyltetrahydrofolate. Tetrahydrofolate + Formate + ATP <=> ADP + Orthophosphate + 10-Formyltetrahydrofolate (R00943, EC 6.3.4.3). Catalysed by methylenetetrahydrofolate dehydrogenase (NADP+) / methenyltetrahydrofolate cyclohydrolase / formyltetrahydrofolate synthetase: MTHFD1 (108542410).
- 10-Formyltetrahydrofolate <=> 5,10-Methenyltetrahydrofolate. 5,10-Methenyltetrahydrofolate + H2O <=> 10-Formyltetrahydrofolate + H+ (R01655, EC 3.5.4.9). Catalysed by methylenetetrahydrofolate dehydrogenase (NADP+) / methenyltetrahydrofolate cyclohydrolase / formyltetrahydrofolate synthetase: MTHFD1.
- 5,10-Methenyltetrahydrofolate <=> 5,10-Methylenetetrahydrofolate. 5,10-Methylenetetrahydrofolate + NADP+ <=> 5,10-Methenyltetrahydrofolate + NADPH (R01220, EC 1.5.1.5). Catalysed by methylenetetrahydrofolate dehydrogenase (NADP+) / methenyltetrahydrofolate cyclohydrolase / formyltetrahydrofolate synthetase: MTHFD1.
- (2R)-3-Sulfolactate <=> 3-Sulfopyruvate. (2R)-3-Sulfolactate + NAD+ <=> 3-Sulfopyruvate + NADH + H+ (R07136, EC 1.1.1.37). Catalysed by malate dehydrogenase: MDH1; malate dehydrogenase: MDH2.
- 3-Oxopropanoate <=> Acetyl-CoA. 3-Oxopropanoate + CoA + NAD+ <=> Acetyl-CoA + CO2 + NADH + H+ (R00705, EC 1.2.1.18, 1.2.1.27). Catalysed by malonate-semialdehyde dehydrogenase (acetylating) / methylmalonate-semialdehyde dehydrogenase: ALDH6A1 (108534903).
- 3-Oxopropanoate <=> Acetyl-CoA. 3-Oxopropanoate + CoA + NADP+ <=> Acetyl-CoA + CO2 + NADPH + H+ (R00706, EC 1.2.1.18). Catalysed by malonate-semialdehyde dehydrogenase (acetylating) / methylmalonate-semialdehyde dehydrogenase: ALDH6A1.
- Glycerone <=> Glycerone phosphate. ATP + Glycerone <=> ADP + Glycerone phosphate (R01011, EC 2.7.1.29). Catalysed by triose/dihydroxyacetone kinase / FAD-AMP lyase (cyclizing): TKFC (108533618).
- D-Fructose 6-phosphate <=> D-Fructose 1,6-bisphosphate. ATP + D-Fructose 6-phosphate <=> ADP + D-Fructose 1,6-bisphosphate (R00756, EC 2.7.1.11). Catalysed by 6-phosphofructokinase 1: PFKM (108515952), 108520497, 108528963, PFKL (108539794).
- (S)-Malate <=> Pyruvate + CO2. (S)-Malate + NADP+ <=> Pyruvate + CO2 + NADPH + H+ (R00216, EC 1.1.1.40). Catalysed by malate dehydrogenase (oxaloacetate-decarboxylating)(NADP+): ME3 (108514568), ME1 (108536119).
- Sulfate <=> Adenylyl sulfate. ATP + Sulfate <=> Diphosphate + Adenylyl sulfate (R00529, EC 2.7.7.4). Catalysed by 3'-phosphoadenosine 5'-phosphosulfate synthase: PAPSS1 (108515892), PAPSS2 (108527545).
- Adenylyl sulfate <=> 3'-Phosphoadenylyl sulfate. ATP + Adenylyl sulfate <=> ADP + 3'-Phosphoadenylyl sulfate (R00509, EC 2.7.1.25). Catalysed by 3'-phosphoadenosine 5'-phosphosulfate synthase: PAPSS1, PAPSS2.
- Acetaldehyde <=> Acetate. Acetaldehyde + NAD+ + H2O <=> Acetate + NADH + H+ (R00710, EC 1.2.1.3). Catalysed by aldehyde dehydrogenase (NAD+): ALDH2 (108512199), ALDH1B1 (108516218), ALDH3A2 (108521942); aldehyde dehydrogenase family 9 member A1: ALDH9A1 (108538368); aldehyde dehydrogenase family 7 member A1: ALDH7A1 (108537700).
- Acetaldehyde <=> Acetate. Acetaldehyde + NADP+ + H2O <=> Acetate + NADPH + H+ (R00711, EC 1.2.1.5). Catalysed by aldehyde dehydrogenase (NAD(P)+): 108518605, ALDH3B1 (108518676), ALDH3A1 (108521944).
- Ethylene oxide <=> Ethylene glycol. Ethylene oxide + H2O <=> Ethylene glycol (R05842, EC 3.3.2.10). Catalysed by soluble epoxide hydrolase / lipid-phosphate phosphatase: EPHX2 (108537568).
- Glycolate <=> Glyoxylate. Glycolate + NADP+ <=> Glyoxylate + NADPH + H+ (R00465, EC 1.1.1.79). Catalysed by glyoxylate/hydroxypyruvate reductase: GRHPR.
- Glycolate <=> Glyoxylate. Glycolate + Oxygen <=> Glyoxylate + Hydrogen peroxide (R00475, EC 1.1.3.15). Catalysed by (S)-2-hydroxy-acid oxidase: HAO2 (108528158), HAO1 (108533213).
- Succinate <=> Succinyl-CoA. ITP + Succinate + CoA <=> IDP + Orthophosphate + Succinyl-CoA (R00727, EC 6.2.1.4). Catalysed by succinyl-CoA synthetase alpha subunit: SUCLG1 (108542816); succinyl-CoA synthetase beta subunit: SUCLG2 (108520109), 108527242, SUCLA2 (108530749).
- Fumarate + Acetoacetate <=> 4-Fumarylacetoacetate. Acetoacetate + Fumarate <=> 4-Fumarylacetoacetate + H2O (R01364, EC 3.7.1.2). Catalysed by fumarylacetoacetase: FAH (108538639).
- Pyruvate <=> Phosphoenolpyruvate. ATP + Pyruvate <=> ADP + Phosphoenolpyruvate (R00200, EC 2.7.1.40). Catalysed by pyruvate kinase: PKM (108544578).
- Pyruvate <=> Acetyl-CoA. Pyruvate + CoA + NAD+ <=> Acetyl-CoA + CO2 + NADH + H+ (R00209, EC 1.2.1.104). Catalysed by pyruvate dehydrogenase E1 component subunit alpha: PDHA1 (108522031), PDHA2 (108531879); pyruvate dehydrogenase E1 component subunit beta: PDHB (108543604); dihydrolipoyl dehydrogenase: DLD (108540480); pyruvate dehydrogenase E2 component (dihydrolipoyllysine-residue acetyltransferase): DLAT (108536448).
- Succinate semialdehyde <=> Succinate. Succinate semialdehyde + NAD+ + H2O <=> Succinate + NADH + H+ (R00713, EC 1.2.1.24). Catalysed by succinate-semialdehyde dehydrogenase: ALDH5A1 (108533666).
- Oxaloacetate <=> Phosphoenolpyruvate. GTP + Oxaloacetate <=> GDP + Phosphoenolpyruvate + CO2 (R00431, EC 4.1.1.32). Catalysed by phosphoenolpyruvate carboxykinase (GTP): PCK1 (108515330), PCK2 (108540922).
- Oxaloacetate <=> Phosphoenolpyruvate. ITP + Oxaloacetate <=> IDP + Phosphoenolpyruvate + CO2 (R00726, EC 4.1.1.32). Catalysed by phosphoenolpyruvate carboxykinase (GTP): PCK1, PCK2.
- L-Glutamate <=> 2-Oxoglutarate. L-Glutamate + NAD+ + H2O <=> 2-Oxoglutarate + Ammonia + NADH + H+ (R00243, EC 1.4.1.3). Catalysed by glutamate dehydrogenase (NAD(P)+): 108525797, 108527835, 108533127, 108541892.

The pathway described above: Microbial metabolism in diverse environments - Rhinopithecus bieti (black snub-nosed monkey)
KEGG pathway rbb01120
Class: Pathway map
